A KEGG organism pathway
Organism: Lutimonas zeaxanthinifaciens (Prokaryotes > Bacteria > Bacteroidota > Lutimonas) (part 2 of 2)
Projected from a reference pathway through KEGG orthologs, so not all of it need apply to this organism.

Further reactions:
- Nitrite <=> Ammonia. Ammonia + 2 H2O + 6 Ferricytochrome c <=> Nitrite + 6 Ferrocytochrome c + 6 H+ (R05712, EC 1.7.2.2). Catalysed by nitrite reductase (cytochrome c-552): nrfA (QZH61_08455); cytochrome c nitrite reductase small subunit: nrfH (QZH61_08460).
- (Z)-But-2-ene-1,2,3-tricarboxylate <=> (2S,3R)-3-Hydroxybutane-1,2,3-tricarboxylate. (2S,3R)-3-Hydroxybutane-1,2,3-tricarboxylate <=> (Z)-But-2-ene-1,2,3-tricarboxylate + H2O (R04425, EC 4.2.1.99). Catalysed by aconitate hydratase A / 2-methylisocitrate dehydratase: QZH61_09705.
- Nitrous oxide <=> Nitrogen. Nitrogen + 2 Ferricytochrome c + H2O <=> Nitrous oxide + 2 Ferrocytochrome c + 2 H+ (R02804, EC 1.7.2.4). Catalysed by nitrous-oxide reductase: nosZ (QZH61_13320).
- Acetaldehyde <=> Acetate. Acetaldehyde + NAD+ + H2O <=> Acetate + NADH + H+ (R00710, EC 1.2.1.3). Catalysed by aldehyde dehydrogenase (NAD+): QZH61_12235, QZH61_12700.
- Acetate <=> Acetyl-CoA. ATP + Acetate + CoA <=> ADP + Acetyl-CoA + Orthophosphate (R00229, EC 6.2.1.13). Catalysed by acetate---CoA ligase (ADP-forming): QZH61_11570.
- Fumarate + Acetoacetate <=> 4-Fumarylacetoacetate. Acetoacetate + Fumarate <=> 4-Fumarylacetoacetate + H2O (R01364, EC 3.7.1.2). Catalysed by fumarylacetoacetase: fahA (QZH61_09040).
- Pyruvate <=> Phosphoenolpyruvate. ATP + Pyruvate <=> ADP + Phosphoenolpyruvate (R00200, EC 2.7.1.40). Catalysed by pyruvate kinase: QZH61_01200, pyk (QZH61_14695).
- Pyruvate <=> Acetyl-CoA. Pyruvate + CoA + NAD+ <=> Acetyl-CoA + CO2 + NADH + H+ (R00209, EC 1.2.1.104). Catalysed by pyruvate dehydrogenase E1 component subunit alpha: pdhA (QZH61_10160); pyruvate dehydrogenase E1 component subunit beta: QZH61_12730; dihydrolipoyl dehydrogenase: lpdA (QZH61_04455), lpdA (QZH61_13085); pyruvate dehydrogenase E2 component (dihydrolipoyllysine-residue acetyltransferase): QZH61_10165.
- Succinate semialdehyde <=> Succinate. Succinate semialdehyde + NAD+ + H2O <=> Succinate + NADH + H+ (R00713, EC 1.2.1.16). Catalysed by succinate-semialdehyde dehydrogenase / glutarate-semialdehyde dehydrogenase: QZH61_12245.
- Succinate semialdehyde <=> Succinate. Succinate semialdehyde + NADP+ + H2O <=> Succinate + NADPH + H+ (R00714, EC 1.2.1.16, 1.2.1.79). Catalysed by succinate-semialdehyde dehydrogenase / glutarate-semialdehyde dehydrogenase: QZH61_12245.
- (S)-3-Hydroxybutanoyl-CoA <=> Acetoacetyl-CoA. (S)-3-Hydroxybutanoyl-CoA + NADP+ <=> Acetoacetyl-CoA + NADPH + H+ (R01976, EC 1.1.1.157). Catalysed by 3-hydroxybutyryl-CoA dehydrogenase: QZH61_08945, QZH61_14285.
- L-Glutamate <=> L-Glutamine. 2 L-Glutamate + 2 Oxidized ferredoxin <=> L-Glutamine + 2-Oxoglutarate + 2 Reduced ferredoxin + 2 H+ (R00021, EC 1.4.7.1). Catalysed by glutamate synthase (ferredoxin): gltB (QZH61_12435).
- L-Glutamate <=> L-Glutamine. 2 L-Glutamate + NADP+ <=> L-Glutamine + 2-Oxoglutarate + NADPH + H+ (R00114, EC 1.4.1.13). Catalysed by glutamate synthase (NADPH) small chain: QZH61_12440.
- 2-Oxoglutarate <=> Succinyl-CoA. 2-Oxoglutarate + CoA + NAD+ <=> Succinyl-CoA + CO2 + NADH + H+ (R08549, EC 1.2.1.105). Catalysed by 2-oxoglutarate dehydrogenase E1 component: QZH61_03540; dihydrolipoyl dehydrogenase: lpdA; 2-oxoglutarate dehydrogenase E2 component (dihydrolipoamide succinyltransferase): odhB (QZH61_03545), QZH61_11545.
- 4-Aminobutanoate <=> Succinate semialdehyde. 4-Aminobutanoate + 2-Oxoglutarate <=> Succinate semialdehyde + L-Glutamate (R01648, EC 2.6.1.19). Catalysed by 4-aminobutyrate aminotransferase: QZH61_12240.
- L-Glutamate <=> L-Glutamyl-tRNA(Glu). tRNA(Glu) + L-Glutamate + ATP <=> L-Glutamyl-tRNA(Glu) + Diphosphate + AMP (R05578, EC 6.1.1.17). Catalysed by glutamyl-tRNA synthetase: gltX (QZH61_00040).
- L-Glutamyl-tRNA(Glu) <=> (S)-4-Amino-5-oxopentanoate. L-Glutamyl-tRNA(Glu) + NADPH + H+ <=> (S)-4-Amino-5-oxopentanoate + tRNA(Glu) + NADP+ (R04109, EC 1.2.1.70). Catalysed by glutamyl-tRNA reductase: hemA (QZH61_04790).
- (S)-4-Amino-5-oxopentanoate <=> 5-Aminolevulinate. 5-Aminolevulinate <=> (S)-4-Amino-5-oxopentanoate (R02272, EC 5.4.3.8). Catalysed by glutamate-1-semialdehyde 2,1-aminomutase: hemL (QZH61_04775).
- 5-Aminolevulinate <=> Porphobilinogen. 2 5-Aminolevulinate <=> Porphobilinogen + 2 H2O (R00036, EC 4.2.1.24). Catalysed by porphobilinogen synthase: hemB (QZH61_04780).
- Porphobilinogen <=> Hydroxymethylbilane. 4 Porphobilinogen + H2O <=> Hydroxymethylbilane + 4 Ammonia (R00084, EC 2.5.1.61). Catalysed by hydroxymethylbilane synthase: hemC (QZH61_04785).
- Hydroxymethylbilane <=> Uroporphyrinogen III. Hydroxymethylbilane <=> Uroporphyrinogen III + H2O (R03165, EC 4.2.1.75). Catalysed by uroporphyrinogen-III synthase: QZH61_15685.
- Uroporphyrinogen III <=> Precorrin 2. 2 S-Adenosyl-L-methionine + Uroporphyrinogen III <=> 2 S-Adenosyl-L-homocysteine + Precorrin 2 (R03194, EC 2.1.1.107). Catalysed by uroporphyrin-III C-methyltransferase: cobA (QZH61_11685).
- 3-Phospho-D-glycerate <=> 3-Phosphonooxypyruvate. 3-Phospho-D-glycerate + NAD+ <=> 3-Phosphonooxypyruvate + NADH + H+ (R01513, EC 1.1.1.95). Catalysed by D-3-phosphoglycerate dehydrogenase / 2-oxoglutarate reductase: QZH61_02835, QZH61_08730.
- D-Glyceraldehyde 3-phosphate <=> 3-Phospho-D-glycerate. D-Glyceraldehyde 3-phosphate + NADP+ + H2O <=> 3-Phospho-D-glycerate + NADPH + H+ (R01058, EC 1.2.1.9). Catalysed by glyceraldehyde-3-phosphate dehydrogenase (NADP+): QZH61_12535.
- D-Fructose 6-phosphate <=> D-Fructose 1,6-bisphosphate. Diphosphate + D-Fructose 6-phosphate <=> Orthophosphate + D-Fructose 1,6-bisphosphate (R00764, EC 2.7.1.90). Catalysed by ATP-dependent phosphofructokinase / diphosphate-dependent phosphofructokinase: QZH61_05020.
- D-Ribose 5-phosphate <=> 5-Phospho-alpha-D-ribose 1-diphosphate. ATP + D-Ribose 5-phosphate <=> AMP + 5-Phospho-alpha-D-ribose 1-diphosphate (R01049, EC 2.7.6.1). Catalysed by ribose-phosphate pyrophosphokinase: QZH61_01170.
- Glutaconyl-1-CoA <=> Crotonoyl-CoA. Glutaconyl-1-CoA <=> Crotonoyl-CoA + CO2 (R03028, EC 1.3.8.6, 7.2.4.5). Catalysed by carboxybiotin decarboxylase: QZH61_13260; glutaconyl-CoA/methylmalonyl-CoA decarboxylase subunit gamma: QZH61_13255.
- L-Serine <=> O-Acetyl-L-serine. L-Serine + Acetyl-CoA <=> O-Acetyl-L-serine + CoA (R00586, EC 2.3.1.30). Catalysed by serine O-acetyltransferase: QZH61_02325, epsC (QZH61_12585).
- L-Serine <=> 5,10-Methylenetetrahydromethanopterin. L-Serine + 5,6,7,8-Tetrahydromethanopterin <=> 5,10-Methylenetetrahydromethanopterin + Glycine + H2O (R09099, EC 2.1.2.1). Catalysed by glycine hydroxymethyltransferase: glyA.
- 2-Phospho-D-glycerate <=> 3-Phospho-D-glycerate (R01518, EC 5.4.2.12). Catalysed by 2,3-bisphosphoglycerate-independent phosphoglycerate mutase: gpmI (QZH61_14720).
- alpha-D-Glucose 6-phosphate <=> beta-D-Fructose 6-phosphate (R02740, EC 5.3.1.9). Catalysed by glucose-6-phosphate isomerase: pgi.
- Homogentisate <=> 4-Maleylacetoacetate. Homogentisate + Oxygen <=> 4-Maleylacetoacetate (R02519, EC 1.13.11.5). Catalysed by homogentisate 1,2-dioxygenase: QZH61_04645.
- Formate <=> CO2. Formate + NAD+ <=> H+ + CO2 + NADH (R00519, EC 1.17.1.9). Catalysed by formate dehydrogenase major subunit: fdhF (QZH61_09170).
- 2-Dehydro-3-deoxy-D-gluconate <=> (4S)-4,6-Dihydroxy-2,5-dioxohexanoate. 2-Dehydro-3-deoxy-D-gluconate + NAD+ <=> (4S)-4,6-Dihydroxy-2,5-dioxohexanoate + NADH + H+ (R01542, EC 1.1.1.127). Catalysed by 2-dehydro-3-deoxy-D-gluconate 5-dehydrogenase: QZH61_14180.
- L-Aspartate 4-semialdehyde <=> (2S,4S)-4-Hydroxy-2,3,4,5-tetrahydrodipicolinate. L-Aspartate 4-semialdehyde + Pyruvate <=> (2S,4S)-4-Hydroxy-2,3,4,5-tetrahydrodipicolinate + H2O (R10147, EC 4.3.3.7). Catalysed by 4-hydroxy-tetrahydrodipicolinate synthase: dapA (QZH61_09800).
- 3-Hydroxypimeloyl-CoA <=> 3-Oxopimeloyl-CoA. 3-Hydroxypimeloyl-CoA + NAD+ <=> 3-Oxopimeloyl-CoA + NADH + H+ (R05305, EC 1.1.1.35). Catalysed by 3-hydroxyacyl-CoA dehydrogenase: QZH61_08915.
- 3-Oxopimeloyl-CoA <=> Glutaryl-CoA. 3-Oxopimeloyl-CoA + CoA <=> Glutaryl-CoA + Acetyl-CoA (R05586, EC 2.3.1.16). Catalysed by acetyl-CoA acyltransferase: QZH61_08920.
- Xanthine <=> Urate. Xanthine + NAD+ + H2O <=> Urate + NADH + H+ (R02103, EC 1.17.1.4). Catalysed by xanthine dehydrogenase YagS FAD-binding subunit: QZH61_10970; xanthine dehydrogenase YagT iron-sulfur-binding subunit: QZH61_10980.
- Ammonia <=> L-Glutamine. ATP + L-Glutamate + Ammonia <=> ADP + Orthophosphate + L-Glutamine (R00253, EC 6.3.1.2). Catalysed by glutamine synthetase: QZH61_02650, QZH61_02655.
- 3'-Phosphoadenylyl sulfate <=> Adenylyl sulfate. 3'-Phosphoadenylyl sulfate + H2O <=> Adenylyl sulfate + Orthophosphate (R00508, EC 3.1.3.7). Catalysed by 3'(2'), 5'-bisphosphate nucleotidase: QZH61_05505, cysQ (QZH61_06160); bifunctional oligoribonuclease and PAP phosphatase NrnA: QZH61_09345.
- O-Succinyl-L-homoserine + Hydrogen sulfide <=> L-Homocysteine + Succinate (R01288, EC 2.5.1.-). Catalysed by O-succinylhomoserine sulfhydrylase: QZH61_14395.
- Hydrogen sulfide <=> Polysulfide. n Hydrogen sulfide + n Quinone <=> Polysulfide + n Hydroquinone (R10152, EC 1.8.5.4). Catalysed by sulfide:quinone oxidoreductase: QZH61_10535.
- Thiosulfate <=> Sulfite. Thiosulfate + Cyanide ion <=> Sulfite + Thiocyanate (R01931, EC 2.8.1.1). Catalysed by thiosulfate/3-mercaptopyruvate sulfurtransferase: QZH61_07270; thiosulfate sulfurtransferase: QZH61_02660.
- Thiosulfate <=> Hydrogen sulfide. Thiosulfate + Menaquinol <=> Sulfite + Hydrogen sulfide + Menaquinone (R10149, EC 1.8.5.5). Catalysed by thiosulfate reductase / polysulfide reductase chain A: QZH61_10475.
- UDP-glucose <=> UDP-glucuronate. UDP-glucose + H2O + 2 NAD+ <=> UDP-glucuronate + 2 NADH + 2 H+ (R00286, EC 1.1.1.22). Catalysed by UDPglucose 6-dehydrogenase: QZH61_00750.
- D-Fructose 1-phosphate <=> Glycerone phosphate. D-Fructose 1-phosphate <=> Glycerone phosphate + D-Glyceraldehyde (R02568, EC 4.1.2.13). Catalysed by fructose-bisphosphate aldolase, class II: fbaA.
- alpha-D-Glucose <=> beta-D-Glucose (R01602, EC 5.1.3.3). Catalysed by aldose 1-epimerase: QZH61_02395.
- D-Glucono-1,5-lactone <=> D-Gluconic acid. D-Glucono-1,5-lactone + H2O <=> D-Gluconic acid (R01519, EC 3.1.1.17). Catalysed by gluconolactonase: QZH61_01215.
- beta-D-Glucose <=> beta-D-Glucose 6-phosphate. Polyphosphate + beta-D-Glucose <=> Polyphosphate + beta-D-Glucose 6-phosphate (R02187, EC 2.7.1.63). Catalysed by polyphosphate glucokinase: QZH61_05030.
- alpha-D-Glucose <=> alpha-D-Glucose 6-phosphate. Polyphosphate + alpha-D-Glucose <=> Polyphosphate + alpha-D-Glucose 6-phosphate (R02189, EC 2.7.1.63). Catalysed by polyphosphate glucokinase: QZH61_05030.
- Benzoyl phosphate <=> Benzoate. Benzoyl phosphate + H2O <=> Benzoate + Orthophosphate (R01421, EC 3.6.1.7). Catalysed by acylphosphatase: QZH61_06755.
- D-Glucuronate <=> D-Fructuronate (R01482, EC 5.3.1.12). Catalysed by glucuronate isomerase: uxaC.
- Pyridoxamine <=> Pyridoxal. Pyridoxamine + H2O + Oxygen <=> Pyridoxal + Ammonia + Hydrogen peroxide (R01710, EC 1.4.3.5). Catalysed by pyridoxamine 5'-phosphate oxidase: pdxH (QZH61_11605).
- Pyridoxine <=> Pyridoxal. Pyridoxine + Oxygen <=> Pyridoxal + Hydrogen peroxide (R01711, EC 1.4.3.5). Catalysed by pyridoxamine 5'-phosphate oxidase: pdxH.
- L-Homoserine <=> O-Phospho-L-homoserine. ATP + L-Homoserine <=> ADP + O-Phospho-L-homoserine (R01771, EC 2.7.1.39). Catalysed by homoserine kinase: QZH61_07085.
- O-Phospho-L-homoserine <=> L-Threonine. O-Phospho-L-homoserine + H2O <=> L-Threonine + Orthophosphate (R01466, EC 4.2.3.1). Catalysed by threonine synthase: thrC (QZH61_07080).
- L-Threonine <=> Glycine. L-Threonine <=> Glycine + Acetaldehyde (R00751, EC 4.1.2.48). Catalysed by threonine aldolase: QZH61_04755.
- L-Homoserine <=> L-Aspartate 4-semialdehyde. L-Homoserine + NAD+ <=> L-Aspartate 4-semialdehyde + NADH + H+ (R01773, EC 1.1.1.3). Catalysed by bifunctional aspartokinase / homoserine dehydrogenase 1: thrA.
- L-Homoserine <=> L-Aspartate 4-semialdehyde. L-Homoserine + NADP+ <=> L-Aspartate 4-semialdehyde + NADPH + H+ (R01775, EC 1.1.1.3). Catalysed by bifunctional aspartokinase / homoserine dehydrogenase 1: thrA.
- epsilon-Caprolactone <=> 6-Hydroxyhexanoic acid. epsilon-Caprolactone + H2O <=> 6-Hydroxyhexanoic acid (R03751, EC 3.1.1.17). Catalysed by gluconolactonase: QZH61_01215.
- LL-2,6-Diaminoheptanedioate <=> meso-2,6-Diaminoheptanedioate (R02735, EC 5.1.1.7). Catalysed by diaminopimelate epimerase: dapF (QZH61_10580).
- meso-2,6-Diaminoheptanedioate <=> L-Lysine. meso-2,6-Diaminoheptanedioate <=> L-Lysine + CO2 (R00451, EC 4.1.1.20). Catalysed by diaminopimelate decarboxylase: lysA (QZH61_07150), QZH61_12125.
- D-Allose 6-phosphate <=> D-Allulose 6-phosphate (R09030, EC 5.3.1.6). Catalysed by ribose 5-phosphate isomerase B: rpiB.
- 3-Hydroxy-3-(4-methylpent-3-en-1-yl)glutaryl-CoA <=> 7-Methyl-3-oxo-6-octenoyl-CoA. 3-Hydroxy-3-(4-methylpent-3-en-1-yl)glutaryl-CoA <=> 7-Methyl-3-oxo-6-octenoyl-CoA + Acetate (R08090, EC 4.1.3.4). Catalysed by hydroxymethylglutaryl-CoA lyase: QZH61_05025.
- 7-Methyl-3-oxo-6-octenoyl-CoA <=> 5-Methylhex-4-enoyl-CoA + Acetyl-CoA. 7-Methyl-3-oxo-6-octenoyl-CoA + CoA <=> 5-Methylhex-4-enoyl-CoA + Acetyl-CoA (R08091, EC 2.3.1.16). Catalysed by acetyl-CoA acyltransferase: QZH61_08920.
- 5-Methyl-3-oxo-4-hexenoyl-CoA <=> 3-Methylcrotonyl-CoA. 5-Methyl-3-oxo-4-hexenoyl-CoA + CoA <=> 3-Methylcrotonyl-CoA + Acetyl-CoA (R08095, EC 2.3.1.16). Catalysed by acetyl-CoA acyltransferase: QZH61_08920.
- O-Phospho-L-serine <=> 3-Phosphonooxypyruvate. O-Phospho-L-serine + 2-Oxoglutarate <=> 3-Phosphonooxypyruvate + L-Glutamate (R04173, EC 2.6.1.52). Catalysed by phosphoserine aminotransferase: serC (QZH61_08725).
- 2,3,4,5-Tetrahydrodipicolinate <=> (2S,4S)-4-Hydroxy-2,3,4,5-tetrahydrodipicolinate. 2,3,4,5-Tetrahydrodipicolinate + NAD+ + H2O <=> (2S,4S)-4-Hydroxy-2,3,4,5-tetrahydrodipicolinate + NADH + H+ (R04198, EC 1.17.1.8). Catalysed by 4-hydroxy-tetrahydrodipicolinate reductase: dapB (QZH61_06685).
- 2,3,4,5-Tetrahydrodipicolinate <=> (2S,4S)-4-Hydroxy-2,3,4,5-tetrahydrodipicolinate. 2,3,4,5-Tetrahydrodipicolinate + NADP+ + H2O <=> (2S,4S)-4-Hydroxy-2,3,4,5-tetrahydrodipicolinate + NADPH + H+ (R04199, EC 1.17.1.8). Catalysed by 4-hydroxy-tetrahydrodipicolinate reductase: dapB.
- 2,3,4,5-Tetrahydrodipicolinate <=> N-Succinyl-2-L-amino-6-oxoheptanedioate. Succinyl-CoA + 2,3,4,5-Tetrahydrodipicolinate + H2O <=> CoA + N-Succinyl-2-L-amino-6-oxoheptanedioate (R04365, EC 2.3.1.117). Catalysed by 2,3,4,5-tetrahydropyridine-2,6-dicarboxylate N-succinyltransferase: QZH61_10105.
- N-Succinyl-LL-2,6-diaminoheptanedioate <=> N-Succinyl-2-L-amino-6-oxoheptanedioate. N-Succinyl-LL-2,6-diaminoheptanedioate + 2-Oxoglutarate <=> N-Succinyl-2-L-amino-6-oxoheptanedioate + L-Glutamate (R04475, EC 2.6.1.17). Catalysed by acetylornithine/N-succinyldiaminopimelate aminotransferase: QZH61_09680, QZH61_13135.
- Chloroacetaldehyde <=> Chloroacetic acid. Chloroacetaldehyde + NAD+ + H2O <=> Chloroacetic acid + NADH + H+ (R05286, EC 1.2.1.3). Catalysed by aldehyde dehydrogenase (NAD+): QZH61_12235, QZH61_12700.
- trans-3-Chloroallyl aldehyde <=> trans-3-Chloroacrylic acid. trans-3-Chloroallyl aldehyde + H2O <=> trans-3-Chloroacrylic acid + 2 H+ (R05237, EC 1.2.1.3). Catalysed by aldehyde dehydrogenase (NAD+): QZH61_12235, QZH61_12700.
- cis-3-Chloroallyl aldehyde <=> cis-3-Chloroacrylic acid. cis-3-Chloroallyl aldehyde + H2O <=> cis-3-Chloroacrylic acid + 2 H+ (R05238, EC 1.2.1.3). Catalysed by aldehyde dehydrogenase (NAD+): QZH61_12235, QZH61_12700.
- Benzoylacetyl-CoA <=> Benzoyl-CoA. Benzoylacetyl-CoA + CoA <=> Benzoyl-CoA + Acetyl-CoA (R05506, EC 2.3.1.16). Catalysed by acetyl-CoA acyltransferase: QZH61_08920.
- D-Mannonate <=> 2-Dehydro-3-deoxy-D-gluconate. D-Mannonate <=> 2-Dehydro-3-deoxy-D-gluconate + H2O (R05606, EC 4.2.1.8). Catalysed by mannonate dehydratase: uxuA (QZH61_15050).
- Phenylacetonitrile <=> Phenylacetic acid. Phenylacetonitrile + 2 H2O <=> Phenylacetic acid + Ammonia (R07855, EC 3.5.5.1). Catalysed by nitrilase: QZH61_05920.
- Benzonitrile <=> Benzoate. Benzonitrile + 2 H2O <=> Benzoate + Ammonia (R05591, EC 3.5.5.1). Catalysed by nitrilase: QZH61_05920.
- 2,4-Diamino-6-nitrotoluene <=> 2,4-Diamino-6-hydroxylaminotoluene (R08034, EC 1.12.99.6). Catalysed by hydrogenase large subunit: QZH61_13660; hydrogenase small subunit: QZH61_13665.
- 3,24-Dioxocholest-4-en-26-oyl-CoA <=> 3-Oxochol-4-en-24-oyl-CoA. 3,24-Dioxocholest-4-en-26-oyl-CoA + CoA <=> 3-Oxochol-4-en-24-oyl-CoA + Propanoyl-CoA (R13467, EC 2.3.1.16). Catalysed by acetyl-CoA acyltransferase: QZH61_08920.
- 3,22-Dioxochol-4-en-24-oyl-CoA <=> 3-Oxopregnene-20-carboxyl-CoA. 3,22-Dioxochol-4-en-24-oyl-CoA + CoA <=> 3-Oxopregnene-20-carboxyl-CoA + Acetyl-CoA (R13471, EC 2.3.1.16). Catalysed by acetyl-CoA acyltransferase: QZH61_08920.
- 3-[(3aS,4S,5R,7aS)-5-Hydroxy-7a-methyl-1-oxooctahydro-1H-inden-4-yl]-3-oxopropanoyl-CoA <=> (3aS,4S,5R,7aS)-5-Hydroxy-7a-methyl-1-oxooctahydro-1H-indene-4-carboxyl-CoA + Acetyl-CoA. 3-[(3aS,4S,5R,7aS)-5-Hydroxy-7a-methyl-1-oxooctahydro-1H-inden-4-yl]-3-oxopropanoyl-CoA + CoA <=> (3aS,4S,5R,7aS)-5-Hydroxy-7a-methyl-1-oxooctahydro-1H-indene-4-carboxyl-CoA + Acetyl-CoA (R13479, EC 2.3.1.16). Catalysed by acetyl-CoA acyltransferase: QZH61_08920.
- 9-Carboxy-6-methyl-3,7-dioxononanoyl-CoA <=> 7-Carboxy-4-methyl-5-oxoheptanoyl-CoA. 9-Carboxy-6-methyl-3,7-dioxononanoyl-CoA + CoA <=> 7-Carboxy-4-methyl-5-oxoheptanoyl-CoA + Acetyl-CoA (R13483, EC 2.3.1.16). Catalysed by acetyl-CoA acyltransferase: QZH61_08920.

Other genes on the map:
- QZH61_02200: cupin domain-containing protein [K26933; EC 4.2.99.25]

The pathway described above: Microbial metabolism in diverse environments - Lutimonas zeaxanthinifaciens
KEGG pathway luy01120

Modules complete in this genome:
- Pentose phosphate pathway, non-oxidative phase, fructose-6P => ribose-5P (M00007)
- Phosphate acetyltransferase-acetate kinase pathway, acetyl-CoA => acetate (M00579)
- CAM (Crassulacean acid metabolism), dark (M00168)
- CAM (Crassulacean acid metabolism), light (M00169)

Related pathways:
- Glycolysis / Gluconeogenesis; Citrate cycle (TCA cycle); Pentose phosphate pathway; Fructose and mannose metabolism; Ascorbate and aldarate metabolism; Purine metabolism; Glycine, serine and threonine metabolism; Lysine biosynthesis; Lysine degradation; Tyrosine metabolism; Phenylalanine metabolism; Chlorocyclohexane and chlorobenzene degradation; Benzoate degradation; Fluorobenzoate degradation; Pyruvate metabolism; Toluene degradation; Chloroalkane and chloroalkene degradation; Aminobenzoate degradation; Glyoxylate and dicarboxylate metabolism; Styrene degradation; Methane metabolism; Carbon fixation by Calvin cycle; Other carbon fixation pathways; Vitamin B6 metabolism; Nicotinate and nicotinamide metabolism; Pinene, camphor and geraniol degradation; Nitrogen metabolism; Sulfur metabolism; Caprolactam degradation
